One subsystem of KBase model GCF_000316515.1, a genome-scale metabolic model of Cyanobium gracile PCC 6307: 14 reactions and 18 genes.
The model file names no subsystems; reactions are grouped by the subsystem or pathway that their identifiers have in BiGG, VMH, KEGG or MetaCyc, so a group may be only a fragment of its pathway.

1. quinone reductase, EC 1.6.5.2, 1.6.99.6
   NADPH + H+ + Ubiquinone-8 → NADP + Ubiquinol-8  (cytosol)
   Genes: CYAGR_RS13400 and CYAGR_RS13515 and CYAGR_RS10035 and CYAGR_RS10040 and CYAGR_RS10030 and CYAGR_RS13520

2. succinate dehyrdogenase
   FADH2 + Ubiquinone-8 → FAD + H+ + Ubiquinol-8  (cytosol)
   Genes: CYAGR_RS11475 and CYAGR_RS11485

3. quinone reductase, EC 1.6.5.2, 1.6.5.3
   NADH + H+ + 2-Demethylmenaquinone 8 → NAD + 2-Demethylmenaquinol 8  (cytosol)
   Genes: CYAGR_RS05165 and CYAGR_RS13130 and CYAGR_RS01785 and CYAGR_RS07390

4. NADH dehydrogenase (demethylmenaquinone-8 & 2.8 protons), EC 1.6.5.3
   NADH [cytosol] + 3.8 H+ [cytosol] + 2-Demethylmenaquinone 8 [cytosol] ⇌ NAD [cytosol] + 2.8 H+ [extracellular space] + 2-Demethylmenaquinol 8 [cytosol]
   Genes: CYAGR_RS13400 and CYAGR_RS13515 and CYAGR_RS10035 and CYAGR_RS10040 and CYAGR_RS10030 and CYAGR_RS13520

5. NAD(P) transhydrogenase, EC 1.6.1.1
   NADH [cytosol] + NADP [cytosol] + 2 H+ [extracellular space] ⇌ NAD [cytosol] + NADPH [cytosol] + 2 H+ [cytosol]
   Genes: CYAGR_RS05465 and CYAGR_RS05455 and CYAGR_RS05460

6. lactate oxidation, EC 1.1.2.3
   L-Lactate + Ubiquinone-8 → Pyruvate + Ubiquinol-8  (cytosol)
   Genes: CYAGR_RS04840

7. quinone reductase, EC 1.6.5.2, 1.6.99.6
   NADPH + H+ + 2-Demethylmenaquinone 8 → NADP + 2-Demethylmenaquinol 8  (cytosol)
   Genes: CYAGR_RS13400 and CYAGR_RS10035 and CYAGR_RS13515 and CYAGR_RS10040 and CYAGR_RS10030 and CYAGR_RS13520

8. Nitrate reductase (Ubiquinol-8), EC 1.7.99.4
   2 H+ [cytosol] + Nitrate [cytosol] + Ubiquinol-8 [cytosol] → H2O [cytosol] + 2 H+ [extracellular space] + Nitrite [cytosol] + Ubiquinone-8 [cytosol]
   Genes: CYAGR_RS11505

9. Nitrate reductase (Menaquinol-8)
   2 H+ [cytosol] + Nitrate [cytosol] + Menaquinol 8 [cytosol] ⇌ H2O [cytosol] + 2 H+ [extracellular space] + Nitrite [cytosol] + Menaquinone 8 [cytosol]
   Genes: CYAGR_RS11505

10. NADH dehydrogenase (menaquinone-8 & 0 protons), EC 1.6.5.3
   NADH + H+ + Menaquinone 8 → NAD + Menaquinol 8  (cytosol)
   Genes: CYAGR_RS05165 and CYAGR_RS13130 and CYAGR_RS01785 and CYAGR_RS07390

11. cytochrome oxidase bd (menaquinol-8: 2 protons)
   0.5 O2 [cytosol] + 2 H+ [cytosol] + Menaquinol 8 [cytosol] → H2O [cytosol] + 2 H+ [extracellular space] + Menaquinone 8 [cytosol]
   Genes: CYAGR_RS11470

12. NADH dehydrogenase (menaquinone-8 & 2 protons), EC 1.6.5.3
   NADH [cytosol] + 3 H+ [cytosol] + Menaquinone 8 [cytosol] → NAD [cytosol] + 2 H+ [extracellular space] + Menaquinol 8 [cytosol]
   Genes: CYAGR_RS13400 and CYAGR_RS13515 and CYAGR_RS10035 and CYAGR_RS10040 and CYAGR_RS10030 and CYAGR_RS13520

13. NADPH Quinone Reductase (Menaquinone-8), EC 1.6.99.6
   NADPH + H+ + Menaquinone 8 → NADP + Menaquinol 8  (cytosol)
   Genes: CYAGR_RS13400 and CYAGR_RS13515 and CYAGR_RS10035 and CYAGR_RS10040 and CYAGR_RS10030 and CYAGR_RS13520

14. L-Lactate dehydrogenase (menaquinone), EC 1.1.2.3
   L-Lactate + Menaquinone 8 → Pyruvate + Menaquinol 8  (cytosol)
   Genes: CYAGR_RS04840

Genes: CYAGR_RS13400, CYAGR_RS13515, CYAGR_RS10035, CYAGR_RS10040, CYAGR_RS10030, CYAGR_RS13520, CYAGR_RS11475, CYAGR_RS11485, CYAGR_RS05165, CYAGR_RS13130, CYAGR_RS01785, CYAGR_RS07390, CYAGR_RS05465, CYAGR_RS05455, CYAGR_RS05460, CYAGR_RS04840, CYAGR_RS11505, CYAGR_RS11470

Subsystem: Oxidative Phosphorylation